Tryptophan metabolism in Clostridium beijerinckii NCIMB 8052
Subsystem of Clostridium beijerinckii NCIMB 8052 (cgj-tang/MAMBO_MCMC_run), a genome-scale metabolic model of Clostridium beijerinckii NCIMB 8052. It holds 3 reactions and 4 genes.
The model file names no subsystems; reactions are grouped by the subsystem or pathway that their identifiers have in BiGG, VMH, KEGG or MetaCyc, so a group may be only a fragment of its pathway.

- C-(3-Indolyl)-glycerol 3-phosphate ⇌ Glyceraldehyde 3-phosphate + Indole in the cytosol. (1S,2R)-1-C-(indol-3-yl)glycerol 3-phosphate (EC 4.2.1.20), encoded by 290402.34.peg.1736 [g1051] and 290402.34.peg.1737 [g1052].
- Indole + L-serine ⇌ H2O + L-tryptophan in the cytosol. Tryptophan synthase (indole), reversible (EC 4.2.1.20), encoded by 290402.34.peg.1736 [g1051] and 290402.34.peg.1737 [g1052].
- O2 + L-tryptophan ⇌ CO2 + H2O + Indole-3-acetamide in the cytosol. Tryptophan 2-monooxygenase (EC 1.13.12.3), encoded by g.689.peg.1282 [g717] or g.689.peg.3870 [g718].

Genes: g.689.peg.1282, g.689.peg.3870, 290402.34.peg.1736, 290402.34.peg.1737